Secondary Metabolites: Valine and L-Leucine Biosynthesis from Pyruvate (SMP0457294)

Organism: Pseudoflavonifractor capillosus ATCC 29799
Category: Metabolite Pathway / Metabolic
Propagated by homology from SMP0000994

Description
The biosynthesis of Valine and L-leucine from pyruvic acid starts with pyruvic acid interacting with a hydrogen ion through a acetolactate synthase / acetohydroxybutanoate synthase resulting in a release of a carbon dioxide, a (S)-2-acetolactate. The latter compound then interacts with a hydrogen ion through a NADPH-driven acetohydroxy acid isomeroreductase resulting in the release of a NADP, a (R) 2,3-dihydroxy-3-methylvalerate. The latter compound is then dehydrated by a dihydroxy acid dehydratase resulting in the release of a water molecule an 3-methyl-2-oxovaleric acid. The 3-methyl-2-oxovaleric acid can produce an L-valine by interacting with a L-glutamic acid through a Valine Transaminase resulting in the release of a Oxoglutaric acid and a L-valine. The 3-methyl-2-oxovaleric acid then interacts with an acetyl-CoA and a water molecule through a 2-isopropylmalate synthase resulting in the release of a hydrogen ion, a Coenzyme A and a 2-Isopropylmalic acid. The isopropylimalic acid is then hydrated by interacting with a isopropylmalate isomerase resulting in a 3-isopropylmalate. This compound then interacts with an NAD driven 3-isopropylmalate dehydrogenase resulting in a NADH, a hydrogen ion and a 2-isopropyl-3-oxosuccinate. The latter compound then interacts with hydrogen ion spontaneously resulting in a carbon dioxide and a ketoleucine. The ketoleucine then interacts with a L-glutamic acid through a branched-chain amino-acid aminotransferase resulting in the oxoglutaric acid and L-leucine.